One subsystem of Gut microbiome atlas model msp_1293, a genome-scale metabolic model of Clostridiales bacterium UBA643 (metagenomic species pangenome msp_1293): 7 reactions.
The model file names no subsystems; reactions are grouped by the subsystem or pathway that their identifiers have in BiGG, VMH, KEGG or MetaCyc, so a group may be only a fragment of its pathway.

1. D-Glucosamine 1-phosphate 1,6-phosphomutase, EC 5.4.2.10, 5.4.2.2
   D-Glucosamine1-phosphate <=> D-Glucosamine phosphate  (cytosol)

2. Acetyl-CoA:D-glucosamine-1-phosphate N-acetyltransferase, EC 2.3.1.157, 2.3.1.4
   Acetyl-CoA + D-Glucosamine1-phosphate => CoA + H+ + N-Acetyl-D-glucosamine1-phosphate  (cytosol)

3. UTP:N-acetyl-alpha-D-glucosamine-1-phosphate uridylyltransferase, EC 2.7.7.23
   UTP + N-Acetyl-D-glucosamine1-phosphate <=> PPi + UDP-N-acetylglucosamine  (cytosol)

4. Phosphoenolpyruvate:UDP-N-acetyl-D-glucosamine, EC 2.5.1.7
   UDP-N-acetylglucosamine + Phosphoenolpyruvate <=> Phosphate + H+ + UDP-N-acetylglucosamine enolpyruvate  (cytosol)

5. UDP-N-acetylmuramate:NADP+ oxidoreductase, EC 1.1.1.158
   NADH + H+ + UDP-N-acetylglucosamine enolpyruvate => NAD + UDP-MurNAc  (cytosol)

6. UDP-N-acetylmuramate:NADP+ oxidoreductase, EC 1.1.1.158
   NADPH + H+ + UDP-N-acetylglucosamine enolpyruvate => NADP + UDP-MurNAc  (cytosol)

7. rxn07476, EC 2.7.8.-
   Undecaprenylphosphate + UDP-L-Ara4FN <=> UDP + Undecaprenyl phosphate alpha-L-Ara4FN  (cytosol)

Subsystem: Amino sugar and nucleotide sugar metabolism